One subsystem of 47715.587 (emmamglass/ProbioticsAndWomensHealth), a genome-scale metabolic model of Lacticaseibacillus rhamnosus: 7 reactions and 9 genes.
The model file names no subsystems; reactions are grouped by the subsystem or pathway that their identifiers have in BiGG, VMH, KEGG or MetaCyc, so a group may be only a fragment of its pathway.
Gene identifiers with a prefix, such as psuu:Psuf_018500, appear to be sequence matches in KEGG and can belong to other species.

reaction | equation | compartment | EC | gene rule | PMID
2,5-Dihydro-5-oxofuran-2-acetate lyase (decyclizing) | cis,cis-Muconate + H+ <=> (+)-Muconolactone | cytosol | 5.5.1.1 | psuu:Psuf_018500 | -
4-Carboxymuconolactone carboxy-lyase | 4-Carboxymuconolactone + H+ => CO2 + 3-oxoadipate-enol-lactone | cytosol | 4.1.1.44 | aeq:AEQU_1708 or lrh:LGG_01348 or lro:LOCK900_1197 | -
4-Carboxymethylbut-3-en-4-olide enol-lactonohydrolase | 3-oxoadipate-enol-lactone + H2O <=> 3-Oxoadipate + H+ | cytosol | 3.1.1.24 | tpyo:X956_01510 or pyg:AWM70_15485 or meto:CIT02_01795 | -
Catechol:oxygen 2,3-oxidoreductase(decyclizing) | Catechol + O2 => 2-Hydroxymuconic semialdehyde + H+ | cytosol | 1.13.11.2 | lrl:LC705_01186 | -
2-Hydroxymuconate-Semialdehyde Formylhydrolase | H2O + 2-Hydroxymuconic semialdehyde => Formate + H+ + Oxopent-4-enoate | cytosol | 3.7.1.9 | - | -
2,3-dihydroxybenzenesulfonate 2,3-dioxygenase | 3-Sulfocatechol + H2O + O2 => 2-Hydroxymuconate + 2 H+ + Sulfite | cytosol | 1.13.11.2 | lrl:LC705_01186 | -
4-oxalocrotonate tautomerase | 2-Hydroxymuconate <=> 4-Oxalocrotonate | cytosol | 5.3.2.-, 5.3.2.6 | lrg:LRHM_1445 | -

Genes: psuu:Psuf_018500, tpyo:X956_01510, pyg:AWM70_15485, meto:CIT02_01795, aeq:AEQU_1708, lrh:LGG_01348, lro:LOCK900_1197, lrl:LC705_01186, lrg:LRHM_1445

Subsystem: Benzoate degradation